One subsystem of AGORA2 Escherichia coli BW25113, a genome-scale metabolic model of Escherichia coli BW25113, version 2.01: 4 reactions and 4 genes.

- Adenine + 5-Phospho-alpha-D-ribose 1-diphosphate → AMP + Diphosphate in the cytosol. Adenine Phosphoribosyltransferase (EC 2.4.2.7, 2.4.2.8), encoded by BW25113_RS02425.
- Guanine + 5-Phospho-alpha-D-ribose 1-diphosphate → GMP + Diphosphate in the cytosol. Guanine Phosphoribosyltransferase (EC 2.4.2.22, 2.4.2.7, 2.4.2.8), encoded by BW25113_RS00625 or BW25113_RS01205.
- Hypoxanthine + 5-Phospho-alpha-D-ribose 1-diphosphate → IMP + Diphosphate in the cytosol. Hypoxanthine Phosphoribosyltransferase (Hypoxanthine) (EC 2.4.2.8), encoded by BW25113_RS00625.
- 5-Phospho-alpha-D-ribose 1-diphosphate + uracil → Diphosphate + UMP in the cytosol. uracil phosphoribosyltransferase (EC 2.4.2.9), encoded by BW25113_RS13030 and unknown gene.

Genes: BW25113_RS02425, BW25113_RS00625, BW25113_RS01205, BW25113_RS13030

Subsystem: Nucleotide salvage pathway